Model Exported from COBRA Toolbox (emilpaulitz/PCM): Glutathione metabolism
Organism: an organism or community that the file does not name
10 reactions and 6 genes.

1. glutathione:NADP+ oxidoreductase (R00115), EC 1.8.1.7
   Nicotinamide adenine dinucleotide phosphate - reduced + H+, proton + Glutathione disulfide → Nicotinamide adenine dinucleotide phosphate + 2 Glutathione  (chloroplast)
   Genes: ATShahdara_3G50370

2. glutathione:hydrogen-peroxide oxidoreductase (R00274)
   Hydrogen peroxide + 2 Glutathione → 2 H2O, water + Glutathione disulfide  (chloroplast)
   Genes: ATShahdara_4G38760
   Note: Imported from aragem model, gpr from Uniprot

3. 5-oxo-L-proline amidohydrolase (ATP-hydrolysing) (R00251)
   2 H2O, water + Adenosine 5-triphosphate + 5-Oxoproline → Adenosine 5-diphosphate + Orthophosphate + Glutamate + 2 H+, proton  (chloroplast)
   Note: Evidence and GPR from Uniprot or BRENDA

4. L-glutamate:L-cysteine gamma-ligase (ADP-forming) (R00894), EC 6.3.2.2
   Adenosine 5-triphosphate + Glutamate + Cysteine → Adenosine 5-diphosphate + Orthophosphate + gamma-L-Glutamyl-L-cysteine  (chloroplast)
   Genes: ATShahdara_4G30060

5. gamma-L-glutamyl-L-cysteine:glycine ligase (ADP-forming) (R00497)
   Adenosine 5-triphosphate + Glycine + gamma-L-Glutamyl-L-cysteine → Adenosine 5-diphosphate + Orthophosphate + Glutathione + 2 H+, proton  (chloroplast)
   Genes: ATShahdara_5G33740
   Note: Imported from aragem model, gpr from Uniprot

6. glutathione gamma-glutamylaminopeptidase (R00494)
   H2O, water + Glutathione → Glutamate + Cys-Gly  (chloroplast)
   Note: Evidence and GPR from Uniprot or BRENDA

7. L-cysteinylglycine dipeptidase (R00899_EXP_1)
   H2O, water + Cys-Gly → Glycine + Cysteine  (chloroplast)
   Genes: ATShahdara_4G37870
   Note: Imported from aragem model, gpr from Uniprot

8. L-cysteinylglycine dipeptidase (R00899_EXP_2)
   H2O, water + Cys-Gly → Glycine + Cysteine  (chloroplast)
   Genes: ATShahdara_4G37880
   Note: Imported from aragem model, gpr from Uniprot

9. Isocitrate:NADP+ oxidoreductase (decarboxylating) (R00267), EC 1.1.1.42
   Nicotinamide adenine dinucleotide phosphate + Isocitrate → Nicotinamide adenine dinucleotide phosphate - reduced + alpha-Ketoglutarate, 2-Oxoglutarate + CO2, carbon dioxide  (chloroplast)

10. Isocitrate:NADP+ oxidoreductase (decarboxylating) (reversible) (R00267_REV), EC 1.1.1.42
   Nicotinamide adenine dinucleotide phosphate - reduced + alpha-Ketoglutarate, 2-Oxoglutarate + CO2, carbon dioxide → Nicotinamide adenine dinucleotide phosphate + Isocitrate  (chloroplast)